Metabolic pathways - Corynebacterium striatum (part 4 of 5)
KEGG pathway cstr01100
Organism: Corynebacterium striatum (Prokaryotes > Bacteria > Actinomycetota > Corynebacterium)
Derived from the reference map by orthology, which does not show that the pathway is active here.

[Further reactions]
  Octanoyl-CoA <=> trans-Oct-2-enoyl-CoA. Octanoyl-CoA + FAD <=> trans-Oct-2-enoyl-CoA + FADH2 (R03777, EC 1.3.3.6). Catalysed by acyl-CoA oxidase: CBE89_03065.
  (S)-3-Hydroxyoctanoyl-CoA <=> 3-Oxooctanoyl-CoA. (S)-3-Hydroxyoctanoyl-CoA + NAD+ <=> 3-Oxooctanoyl-CoA + NADH + H+ (R04745, EC 1.1.1.35). Catalysed by 3-hydroxyacyl-CoA dehydrogenase: CBE89_10600.
  Hexanoyl-CoA <=> trans-Hex-2-enoyl-CoA. Hexanoyl-CoA + FAD <=> trans-Hex-2-enoyl-CoA + FADH2 (R04751, EC 1.3.3.6). Catalysed by acyl-CoA oxidase: CBE89_03065.
  (S)-Hydroxyhexanoyl-CoA <=> 3-Oxohexanoyl-CoA. (S)-Hydroxyhexanoyl-CoA + NAD+ <=> 3-Oxohexanoyl-CoA + NADH + H+ (R04748, EC 1.1.1.35). Catalysed by 3-hydroxyacyl-CoA dehydrogenase: CBE89_10600.
  3-Oxohexanoyl-CoA <=> Butanoyl-CoA + Acetyl-CoA. Acetyl-CoA + Butanoyl-CoA <=> CoA + 3-Oxohexanoyl-CoA (R01177, EC 2.3.1.9). Catalysed by acetyl-CoA C-acetyltransferase: CBE89_03070, CBE89_10595.
  Butanoyl-CoA <=> Crotonoyl-CoA. Butanoyl-CoA + FAD <=> FADH2 + Crotonoyl-CoA (R01175, EC 1.3.3.6). Catalysed by acyl-CoA oxidase: CBE89_03065.
  Crotonoyl-CoA <=> (S)-3-Hydroxybutanoyl-CoA. (S)-3-Hydroxybutanoyl-CoA <=> Crotonoyl-CoA + H2O (R03026, EC 4.2.1.150). Catalysed by short-chain-enoyl-CoA hydratase: CBE89_01600.
  (S)-3-Hydroxybutanoyl-CoA <=> Acetoacetyl-CoA. (S)-3-Hydroxybutanoyl-CoA + NAD+ <=> Acetoacetyl-CoA + NADH + H+ (R01975, EC 1.1.1.35). Catalysed by 3-hydroxyacyl-CoA dehydrogenase: CBE89_10600.
  Acetoacetyl-CoA <=> Acetyl-CoA. 2 Acetyl-CoA <=> CoA + Acetoacetyl-CoA (R00238, EC 2.3.1.9). Catalysed by acetyl-CoA C-acetyltransferase: CBE89_03070, CBE89_10595.
  Propenoyl-CoA <=> Propanoyl-CoA. Propanoyl-CoA + NADP+ <=> Propenoyl-CoA + NADPH + H+ (R00919, EC 1.3.1.-). Catalysed by acrylyl-CoA reductase (NADPH): CBE89_01675.
  Propanoyl-CoA <=> (S)-Methylmalonyl-CoA. ATP + Propanoyl-CoA + HCO3- <=> ADP + Orthophosphate + (S)-Methylmalonyl-CoA (R01859, EC 6.4.1.3). Catalysed by acetyl-CoA/propionyl-CoA/long-chain acyl-CoA carboxylase, biotin carboxylase, biotin carboxyl carrier protein: CBE89_10560, CBE89_10805; propionyl-CoA/long-chain acyl-CoA carboxylase carboxyl transferase subunit: CBE89_10760, CBE89_10765; acyl-CoA carboxylase epsilon subunit: CBE89_10770.
  2-Hydroxymuconate <=> gamma-Oxalocrotonate (R03966, EC 5.3.2.6). Catalysed by 4-oxalocrotonate tautomerase: CBE89_13185.
  2-Hydroxy-5-methyl-cis,cis-muconate <=> 2-Oxo-5-methyl-cis-muconate (R05389, EC 5.3.2.6). Catalysed by 4-oxalocrotonate tautomerase: CBE89_13185.
  OPC8-CoA <=> trans-2-Enoyl-OPC8-CoA. OPC8-CoA + FAD <=> trans-2-Enoyl-OPC8-CoA + FADH2 (R07888, EC 1.3.3.6). Catalysed by acyl-CoA oxidase: CBE89_03065.
  OPC6-CoA <=> trans-2-Enoyl-OPC6-CoA. OPC6-CoA + FAD <=> trans-2-Enoyl-OPC6-CoA + FADH2 (R07892, EC 1.3.3.6). Catalysed by acyl-CoA oxidase: CBE89_03065.
  OPC4-CoA <=> trans-2-Enoyl-OPC4-CoA. OPC4-CoA + FAD <=> trans-2-Enoyl-OPC4-CoA + FADH2 (R07896, EC 1.3.3.6). Catalysed by acyl-CoA oxidase: CBE89_03065.
  2-Oxoglutarate <=> L-Glutamate. L-Glutamate + NADP+ + H2O <=> 2-Oxoglutarate + Ammonia + NADPH + H+ (R00248, EC 1.4.1.4). Catalysed by glutamate dehydrogenase (NADP+): CBE89_05385.
  D-Erythrose 4-phosphate + Glycerone phosphate <=> Sedoheptulose 1,7-bisphosphate. Sedoheptulose 1,7-bisphosphate <=> Glycerone phosphate + D-Erythrose 4-phosphate (R01829, EC 4.1.2.13). Catalysed by fructose-bisphosphate aldolase, class II: CBE89_02465.
  S-Adenosylmethioninamine <=> 5'-Methylthioadenosine. S-Adenosylmethioninamine + Putrescine <=> 5'-Methylthioadenosine + Spermidine (R01920, EC 2.5.1.16). Catalysed by spermidine synthase: CBE89_00225.
  5'-Methylthioadenosine <=> 5-Methylthio-D-ribose. 5'-Methylthioadenosine + H2O <=> Adenine + 5-Methylthio-D-ribose (R01401, EC 3.2.2.9). Catalysed by adenosylhomocysteine nucleosidase: CBE89_02325.
  5'-Methylthioadenosine <=> S-Methyl-5-thio-D-ribose 1-phosphate. 5'-Methylthioadenosine + Orthophosphate <=> Adenine + S-Methyl-5-thio-D-ribose 1-phosphate (R01402, EC 2.4.2.28). Catalysed by purine-nucleoside/S-methyl-5'-thioadenosine phosphorylase / adenosine deaminase: CBE89_05115.
  Uroporphyrinogen III <=> Precorrin 2. 2 S-Adenosyl-L-methionine + Uroporphyrinogen III <=> 2 S-Adenosyl-L-homocysteine + Precorrin 2 (R03194, EC 2.1.1.107). Catalysed by uroporphyrin-III C-methyltransferase: CBE89_10205; uroporphyrinogen III methyltransferase / synthase: CBE89_12065.
  Geranylgeranyl diphosphate <=> Prephytoene diphosphate. 2 Geranylgeranyl diphosphate <=> Diphosphate + Prephytoene diphosphate (R02065, EC 2.5.1.32). Catalysed by 15-cis-phytoene synthase: CBE89_03555.
  Prephytoene diphosphate <=> 15-cis-Phytoene. Prephytoene diphosphate <=> Diphosphate + 15-cis-Phytoene (R04218, EC 2.5.1.32). Catalysed by 15-cis-phytoene synthase: CBE89_03555.
  Dolichyl phosphate D-mannose + [Protein]-L-serine <=> (Man)1 (Ser/Thr)1. Dolichyl phosphate D-mannose + [Protein]-L-serine <=> Dolichyl phosphate + G13027 (R07620, EC 2.4.1.109). Catalysed by dolichyl-phosphate-mannose-protein mannosyltransferase: CBE89_09315.
  5-Aminopentanoate <=> 5-Oxopentanoate. 5-Aminopentanoate + 2-Oxoglutarate <=> 5-Oxopentanoate + L-Glutamate (R02274, EC 2.6.1.48). Catalysed by 4-aminobutyrate aminotransferase / (S)-3-amino-2-methylpropionate transaminase / 5-aminovalerate transaminase: CBE89_10380.
  5-Oxopentanoate <=> Glutarate. 5-Oxopentanoate + NAD+ + H2O <=> Glutarate + NADH + H+ (R02401, EC 1.2.1.20). Catalysed by succinate-semialdehyde dehydrogenase / glutarate-semialdehyde dehydrogenase: CBE89_00240, CBE89_01335, gabD2, CBE89_10315, CBE89_10375.
  Glutaryl-CoA <=> Crotonoyl-CoA. Glutaryl-CoA + Electron-transferring flavoprotein <=> Crotonoyl-CoA + Reduced electron-transferring flavoprotein + CO2 (R02488, EC 1.3.8.6). Catalysed by glutaryl-CoA dehydrogenase: CBE89_10610.
  Precorrin 3A <=> Precorrin 3B. Precorrin 3A + Oxygen + NADH + H+ <=> Precorrin 3B + NAD+ + H2O (R05217, EC 1.14.13.83). Catalysed by precorrin-3B synthase: CBE89_07150.
  D-Glycerate <=> 2-Phospho-D-glycerate. D-Glycerate + ATP <=> 2-Phospho-D-glycerate + ADP (R08572, EC 2.7.1.165). Catalysed by glycerate 2-kinase: CBE89_05380.
  3-Ketoglutaryl-[acp] methyl ester <=> 3-Hydroxyglutaryl-[acp] methyl ester. 3-Ketoglutaryl-[acp] methyl ester + NADPH + H+ <=> 3-Hydroxyglutaryl-[acp] methyl ester + NADP+ (R10116, EC 1.1.1.100). Catalysed by 3-oxoacyl-[acyl-carrier protein] reductase: CBE89_03075, CBE89_03925.
  3-Ketopimeloyl-[acp] methyl ester <=> 3-Hydroxypimeloyl-[acp] methyl ester. 3-Ketopimeloyl-[acp] methyl ester + NADPH + H+ <=> 3-Hydroxypimeloyl-[acp] methyl ester + NADP+ (R10120, EC 1.1.1.100). Catalysed by 3-oxoacyl-[acyl-carrier protein] reductase: CBE89_03075, CBE89_03925.
  2-Methoxy-6-all-trans-polyprenyl-1,4-benzoquinol <=> 5-Methoxy-2-methyl-3-(all-trans-polyprenyl)benzene-1,4-diol. S-Adenosyl-L-methionine + 2-Methoxy-6-all-trans-polyprenyl-1,4-benzoquinol <=> S-Adenosyl-L-homocysteine + 5-Methoxy-2-methyl-3-(all-trans-polyprenyl)benzene-1,4-diol (R09737, EC 2.1.1.201). Catalysed by demethylmenaquinone methyltransferase / 2-methoxy-6-polyprenyl-1,4-benzoquinol methylase: CBE89_11850.
  UDP-glucose <=> UDP-glucuronate. UDP-glucose + H2O + 2 NAD+ <=> UDP-glucuronate + 2 NADH + 2 H+ (R00286, EC 1.1.1.22). Catalysed by UDPglucose 6-dehydrogenase: CBE89_02265.
  D-Xylulose <=> D-Xylulose 5-phosphate. ATP + D-Xylulose <=> ADP + D-Xylulose 5-phosphate (R01639, EC 2.7.1.17). Catalysed by xylulokinase: CBE89_06195.
  Dimethylbenzimidazole <=> N1-(5-Phospho-alpha-D-ribosyl)-5,6-dimethylbenzimidazole. Nicotinate D-ribonucleotide + Dimethylbenzimidazole <=> Nicotinate + N1-(5-Phospho-alpha-D-ribosyl)-5,6-dimethylbenzimidazole + H+ (R04148, EC 2.4.2.21). Catalysed by nicotinate-nucleotide--dimethylbenzimidazole phosphoribosyltransferase: CBE89_04925.
  N1-(5-Phospho-alpha-D-ribosyl)-5,6-dimethylbenzimidazole <=> alpha-Ribazole. N1-(5-Phospho-alpha-D-ribosyl)-5,6-dimethylbenzimidazole + H2O <=> alpha-Ribazole + Orthophosphate (R04594, EC 3.1.3.73). Catalysed by ribonuclease H / adenosylcobalamin/alpha-ribazole phosphatase: CBE89_04715.
  Nicotinate D-ribonucleotide <=> Deamino-NAD+. ATP + Nicotinate D-ribonucleotide <=> Diphosphate + Deamino-NAD+ (R03005, EC 2.7.7.18). Catalysed by nicotinate-nucleotide adenylyltransferase: CBE89_04085.
  Deamino-NAD+ <=> NAD+. ATP + Deamino-NAD+ + Ammonia <=> AMP + Diphosphate + NAD+ (R00189, EC 6.3.1.5). Catalysed by NAD+ synthase: CBE89_03315.
  L-Leucine <=> 4-Methyl-2-oxopentanoate. L-Leucine + 2-Oxoglutarate <=> 4-Methyl-2-oxopentanoate + L-Glutamate (R01090, EC 2.6.1.42). Catalysed by branched-chain amino acid aminotransferase: CBE89_04920.
  Pyruvate <=> L-Alanine. L-Alanine + 2-Oxoglutarate <=> Pyruvate + L-Glutamate (R00258, EC 2.6.1.2). Catalysed by alanine-synthesizing transaminase: CBE89_02275.
  (6Z,9Z,12Z,15Z,18Z,21Z)-Tetracosahexaenoyl-CoA => (2E,6Z,9Z,12Z,15Z,18Z,21Z)-Tetracosaheptaenoyl-CoA. (6Z,9Z,12Z,15Z,18Z,21Z)-Tetracosahexaenoyl-CoA + Oxygen <=> (2E,6Z,9Z,12Z,15Z,18Z,21Z)-Tetracosaheptaenoyl-CoA + Hydrogen peroxide (R07934, EC 1.3.3.6). Catalysed by acyl-CoA oxidase: CBE89_03065.
  (6Z,9Z,12Z,15Z,18Z)-Tetracosapentaenoyl-CoA => (2E,6Z,9Z,12Z,15Z,18Z)-Tetracosahexaenoyl-CoA. (6Z,9Z,12Z,15Z,18Z)-Tetracosapentaenoyl-CoA + Oxygen <=> (2E,6Z,9Z,12Z,15Z,18Z)-Tetracosahexaenoyl-CoA + Hydrogen peroxide (R07950, EC 1.3.3.6). Catalysed by acyl-CoA oxidase: CBE89_03065.
  Anthraniloyl-CoA <=> 2-Methylquinolin-4-ol. Anthraniloyl-CoA + 2 Malonyl-CoA <=> 2-Methylquinolin-4-ol + 3 CO2 + 3 CoA (R12049, EC 2.3.1.-). Catalysed by acyl carrier protein: CBE89_04665.
  Indoleglycerol phosphate <=> Indole. Indoleglycerol phosphate <=> Indole + D-Glyceraldehyde 3-phosphate (R02340, EC 4.2.1.20). Catalysed by tryptophan synthase alpha chain: CBE89_01260; tryptophan synthase beta chain: CBE89_01265.
  5,10-Methylenetetrahydrofolate <=> 5-Methyltetrahydrofolate. 5-Methyltetrahydrofolate + NAD+ <=> 5,10-Methylenetetrahydrofolate + NADH + H+ (R07168, EC 1.5.1.54). Catalysed by methylenetetrahydrofolate reductase (NADH): CBE89_00995.
  2-Oxo-3-hydroxy-4-phosphobutanoate <=> O-Phospho-4-hydroxy-L-threonine. O-Phospho-4-hydroxy-L-threonine + 2-Oxoglutarate <=> 2-Oxo-3-hydroxy-4-phosphobutanoate + L-Glutamate (R05085, EC 2.6.1.52). Catalysed by phosphoserine aminotransferase: CBE89_09610.
  Thiamin monophosphate <=> Thiamine. Thiamin monophosphate + H2O <=> Thiamine + Orthophosphate (R02135, EC 3.1.3.1). Catalysed by alkaline phosphatase: CBE89_01510.
  3-Ureidopropionate <=> beta-Alanine. 3-Ureidopropionate + H2O <=> beta-Alanine + CO2 + Ammonia (R00905, EC 3.5.1.6). Catalysed by beta-ureidopropionase / N-carbamoyl-L-amino-acid hydrolase: CBE89_10430.
  (R)-3-Ureidoisobutyrate <=> (R)-3-Amino-2-methylpropanoate. (R)-3-Ureidoisobutyrate + H2O <=> (R)-3-Amino-2-methylpropanoate + CO2 + Ammonia (R04666, EC 3.5.1.6). Catalysed by beta-ureidopropionase / N-carbamoyl-L-amino-acid hydrolase: CBE89_10430.
  L-Threonine <=> 2-Oxobutanoate. L-Threonine <=> 2-Oxobutanoate + Ammonia (R00996, EC 4.3.1.19). Catalysed by threonine dehydratase: CBE89_05225.
  Pimelate <=> Pimeloyl-CoA. ATP + Pimelate + CoA <=> AMP + Diphosphate + Pimeloyl-CoA (R03209, EC 6.2.1.14). Catalysed by 6-carboxyhexanoate--CoA ligase: CBE89_06150.
  L-Serine <=> O-Acetyl-L-serine. L-Serine + Acetyl-CoA <=> O-Acetyl-L-serine + CoA (R00586, EC 2.3.1.30). Catalysed by serine O-acetyltransferase: CBE89_03225.
  Ammonia <=> L-Glutamine. ATP + L-Glutamate + Ammonia <=> ADP + Orthophosphate + L-Glutamine (R00253, EC 6.3.1.2). Catalysed by glutamine synthetase: CBE89_04750, CBE89_04860.
  (2R)-3-Sulfolactate <=> 3-Sulfopyruvate. (2R)-3-Sulfolactate + NAD+ <=> 3-Sulfopyruvate + NADH + H+ (R07136, EC 1.1.1.37). Catalysed by malate dehydrogenase: CBE89_03945.
  Propanoyl-CoA <=> Propenoyl-CoA. Propanoyl-CoA + Oxygen <=> Propenoyl-CoA + Hydrogen peroxide (R12356, EC 1.3.3.6). Catalysed by acyl-CoA oxidase: CBE89_03065.
  2-Hydroxy-5-carboxymethylmuconate semialdehyde <=> 5-Carboxymethyl-2-hydroxymuconate. 2-Hydroxy-5-carboxymethylmuconate semialdehyde + NAD+ + H2O <=> 5-Carboxymethyl-2-hydroxymuconate + NADH + H+ (R04418, EC 1.2.1.60). Catalysed by 5-carboxymethyl-2-hydroxymuconic-semialdehyde dehydrogenase: CBE89_01315.
  Ascorbate <=> L-Ascorbate 6-phosphate. Protein N(pi)-phospho-L-histidine + Ascorbate <=> Protein histidine + L-Ascorbate 6-phosphate (R07671, EC 2.7.1.194). Catalysed by ascorbate PTS system EIIA or EIIAB component: CBE89_10475; ascorbate PTS system EIIC component: CBE89_10470.
  L-Serine <=> Pyruvate. L-Serine <=> Pyruvate + Ammonia (R00220, EC 4.3.1.17, 4.3.1.19). Catalysed by L-serine dehydratase: CBE89_06105, CBE89_06565; threonine dehydratase: CBE89_05225.
  8-Amino-7-(carboxyamino)nonanoate <=> Dethiobiotin. 8-Amino-7-(carboxyamino)nonanoate + ATP <=> Dethiobiotin + ADP + Orthophosphate (R12934, EC 6.3.3.3). Catalysed by dethiobiotin synthetase: CBE89_00690.
  L-Glutamate + L-Cysteine <=> gamma-L-Glutamyl-L-cysteine. ATP + L-Glutamate + L-Cysteine <=> ADP + Orthophosphate + gamma-L-Glutamyl-L-cysteine (R00894, EC 6.3.2.2). Catalysed by glutamate---cysteine ligase / carboxylate-amine ligase: CBE89_02590.
  1D-myo-Inositol 3-phosphate <=> myo-Inositol. 1D-myo-Inositol 3-phosphate + H2O <=> myo-Inositol + Orthophosphate (R01187, EC 3.1.3.25). Catalysed by myo-inositol-1(or 4)-monophosphatase: CBE89_05325, CBE89_06310.
  1-Acyl-sn-glycerol 3-phosphate <=> Phosphatidate. Phosphatidate + CoA <=> 1-Acyl-sn-glycerol 3-phosphate + Acyl-CoA (R02241, EC 2.3.1.51). Catalysed by 1-acyl-sn-glycerol-3-phosphate acyltransferase: CBE89_04995.
  1,2-Diacyl-sn-glycerol <=> Triacylglycerol. Triacylglycerol + CoA <=> 1,2-Diacyl-sn-glycerol + Acyl-CoA (R02251, EC 2.3.1.20). Catalysed by diacylglycerol O-acyltransferase / trehalose O-mycolyltransferase / mycolyltransferase Ag85: CBE89_02100.
  (S)-1-Pyrroline-5-carboxylate <=> L-Proline. L-Proline + NAD+ <=> (S)-1-Pyrroline-5-carboxylate + NADH + H+ (R01248, EC 1.5.1.2). Catalysed by pyrroline-5-carboxylate reductase: CBE89_12100.
  Phosphatidate <=> CDP-diacylglycerol. CTP + Phosphatidate <=> Diphosphate + CDP-diacylglycerol (R01799, EC 2.7.7.41). Catalysed by phosphatidate cytidylyltransferase: CBE89_05640.
  Fe-coproporphyrin III <=> Heme. Fe-coproporphyrin III + 2 S-Adenosyl-L-methionine <=> Heme + 2 CO2 + 2 5'-Deoxyadenosine + 2 L-Methionine (R12002, EC 1.3.98.6). Catalysed by AdoMet-dependent heme synthase: CBE89_05485.
  L-Arogenate <=> L-Phenylalanine. L-Arogenate <=> L-Phenylalanine + H2O + CO2 (R00691, EC 4.2.1.51). Catalysed by prephenate dehydratase: CBE89_02005.
  Nitrate <=> Nitrite. Nitrate + Hydroquinone <=> Nitrite + Quinone + H2O (R09497, EC 1.7.5.1). Catalysed by nitrate reductase / nitrite oxidoreductase, alpha subunit: CBE89_08250; nitrate reductase / nitrite oxidoreductase, beta subunit: CBE89_08255; nitrate reductase gamma subunit: CBE89_08265.
  UDP-alpha-D-galactose <=> UDP-alpha-D-galactofuranose (R00505, EC 5.4.99.9). Catalysed by UDP-galactopyranose mutase: CBE89_02065.
  Hexadecanoic acid <=> Palmitoyl-CoA. ATP + Hexadecanoic acid + CoA <=> AMP + Palmitoyl-CoA + Diphosphate (R01280, EC 6.2.1.3). Catalysed by long-chain-fatty-acid---CoA ligase: CBE89_04295, CBE89_12140, CBE89_12155, CBE89_12160.
  D-Ribose 5-phosphate <=> 5-Phospho-alpha-D-ribose 1-diphosphate. ATP + D-Ribose 5-phosphate <=> AMP + 5-Phospho-alpha-D-ribose 1-diphosphate (R01049, EC 2.7.6.1). Catalysed by ribose-phosphate pyrophosphokinase: CBE89_09090.
  D-Ribose 5-phosphate + D-Glyceraldehyde 3-phosphate + L-Glutamine <=> Pyridoxal phosphate. D-Ribose 5-phosphate + D-Glyceraldehyde 3-phosphate + L-Glutamine <=> Pyridoxal phosphate + L-Glutamate + 3 H2O + Orthophosphate (R10089, EC 4.3.3.6). Catalysed by pyridoxal 5'-phosphate synthase pdxS subunit: CBE89_11045; pyridoxal 5'-phosphate synthase pdxT subunit: CBE89_11040.
  2-Oxoadipate <=> Glutaryl-CoA. 2-Oxoadipate + CoA + NAD+ <=> Glutaryl-CoA + CO2 + NADH + H+ (R01933, EC 1.2.1.-). Catalysed by dihydrolipoyl dehydrogenase: CBE89_12460.
  Malonyl-[acyl-carrier protein] + Hexadecanoyl-[acp] <=> 3-Oxostearoyl-[acp]. Hexadecanoyl-[acp] + Malonyl-[acyl-carrier protein] <=> 3-Oxostearoyl-[acp] + Acyl-carrier protein + CO2 (R07762, EC 2.3.1.-). Catalysed by fatty acid synthase, bacteria type: CBE89_03485, CBE89_12165.
  3-Oxostearoyl-[acp] <=> (3R)-3-Hydroxyoctadecanoyl-[acyl-carrier protein]. 3-Oxostearoyl-[acp] + NADPH + H+ <=> (3R)-3-Hydroxyoctadecanoyl-[acyl-carrier protein] + NADP+ (R07763, EC 1.1.1.100, 2.3.1.-). Catalysed by 3-oxoacyl-[acyl-carrier protein] reductase: CBE89_03075, CBE89_03925; fatty acid synthase, bacteria type: CBE89_03485, CBE89_12165.
  (3R)-3-Hydroxyoctadecanoyl-[acyl-carrier protein] <=> (2E)-Octadecenoyl-[acp]. (3R)-3-Hydroxyoctadecanoyl-[acyl-carrier protein] <=> (2E)-Octadecenoyl-[acp] + H2O (R07764, EC 2.3.1.-). Catalysed by fatty acid synthase, bacteria type: CBE89_03485, CBE89_12165.
  (2E)-Octadecenoyl-[acp] <=> Octadecanoyl-[acyl-carrier protein]. (2E)-Octadecenoyl-[acp] + NADH + H+ <=> Octadecanoyl-[acyl-carrier protein] + NAD+ (R07765, EC 2.3.1.-). Catalysed by fatty acid synthase, bacteria type: CBE89_03485, CBE89_12165.
  Octanoic acid <=> [Lipoyl-carrier protein E2]-N6-octanoyl-L-lysine. ATP + Octanoic acid + Lipoyl-carrier protein E2 <=> [Lipoyl-carrier protein E2]-N6-octanoyl-L-lysine + AMP + Diphosphate (R12429, EC 6.3.1.20). Catalysed by lipoate---protein ligase: CBE89_08775.
  CoA <=> Acyl-carrier protein. CoA + Apo-[acyl-carrier protein] <=> Adenosine 3',5'-bisphosphate + Acyl-carrier protein (R01625, EC 2.7.8.7). Catalysed by holo-[acyl-carrier protein] synthase: CBE89_03505; enterobactin synthetase component D / holo-[acyl-carrier protein] synthase: CBE89_05795.
  Acyl-carrier protein <=> Pantetheine 4'-phosphate. Acyl-carrier protein + H2O <=> Pantetheine 4'-phosphate + Apo-[acyl-carrier protein] (R01623, EC 3.1.4.14). Catalysed by [acyl-carrier-protein] phosphodiesterase: CBE89_05790.
  Hexadecanoyl-[acp] <=> Palmitoyl-CoA. Hexadecanoyl-[acp] + CoA <=> Palmitoyl-CoA + Acyl-carrier protein (R10700, EC 2.3.1.-). Catalysed by fatty acid synthase, bacteria type: CBE89_03485, CBE89_12165.
  Acetoacetyl-CoA <=> (S)-3-Hydroxybutanoyl-CoA. (S)-3-Hydroxybutanoyl-CoA + NADP+ <=> Acetoacetyl-CoA + NADPH + H+ (R01976, EC 1.1.1.157). Catalysed by 3-hydroxybutyryl-CoA dehydrogenase: CBE89_01595.
  3-Oxopropanoate <=> beta-Alanine. beta-Alanine + 2-Oxoglutarate <=> 3-Oxopropanoate + L-Glutamate (R00908, EC 2.6.1.19). Catalysed by 4-aminobutyrate aminotransferase / (S)-3-amino-2-methylpropionate transaminase / 5-aminovalerate transaminase: CBE89_10380.
  Propanoyl-CoA <=> Propanoyl phosphate. Propanoyl-CoA + Orthophosphate <=> Propanoyl phosphate + CoA (R00921, EC 2.3.1.8). Catalysed by phosphate acetyltransferase: CBE89_02510.
  Fumarate <=> L-Aspartate. L-Aspartate <=> Fumarate + Ammonia (R00490, EC 4.3.1.1). Catalysed by aspartate ammonia-lyase: CBE89_07235.
  L-Glutamate <=> L-Glutamine. L-Glutamine + H2O <=> L-Glutamate + Ammonia (R00256, EC 3.5.1.2, 6.3.5.5). Catalysed by glutaminase: CBE89_03530; carbamoyl-phosphate synthase large subunit: carB; carbamoyl-phosphate synthase small subunit: CBE89_07620.
  L-Glutamate <=> D-Glutamate (R00260, EC 5.1.1.3). Catalysed by glutamate racemase: CBE89_03405.
  L-Glutamate <=> (S)-1-Pyrroline-5-carboxylate. (S)-1-Pyrroline-5-carboxylate + NAD+ + 2 H2O <=> L-Glutamate + NADH + H+ (R00707, EC 1.2.1.88). Catalysed by RHH-type transcriptional regulator, proline utilization regulon repressor / proline dehydrogenase / delta 1-pyrroline-5-carboxylate dehydrogenase: CBE89_02335.
  L-erythro-4-Hydroxyglutamate <=> L-1-Pyrroline-3-hydroxy-5-carboxylate. L-1-Pyrroline-3-hydroxy-5-carboxylate + NAD+ + 2 H2O <=> L-erythro-4-Hydroxyglutamate + NADH + H+ (R04444, EC 1.2.1.88). Catalysed by RHH-type transcriptional regulator, proline utilization regulon repressor / proline dehydrogenase / delta 1-pyrroline-5-carboxylate dehydrogenase: CBE89_02335.
  L-erythro-4-Hydroxyglutamate <=> L-1-Pyrroline-3-hydroxy-5-carboxylate. L-1-Pyrroline-3-hydroxy-5-carboxylate + NADP+ + 2 H2O <=> L-erythro-4-Hydroxyglutamate + NADPH + H+ (R04445, EC 1.2.1.88). Catalysed by RHH-type transcriptional regulator, proline utilization regulon repressor / proline dehydrogenase / delta 1-pyrroline-5-carboxylate dehydrogenase: CBE89_02335.
  L-erythro-4-Hydroxyglutamate <=> L-4-Hydroxyglutamate semialdehyde. L-erythro-4-Hydroxyglutamate + NADH + H+ <=> L-4-Hydroxyglutamate semialdehyde + NAD+ + H2O (R05051, EC 1.2.1.88). Catalysed by RHH-type transcriptional regulator, proline utilization regulon repressor / proline dehydrogenase / delta 1-pyrroline-5-carboxylate dehydrogenase: CBE89_02335.
  Pyridoxine <=> Pyridoxine phosphate. ATP + Pyridoxine <=> ADP + Pyridoxine phosphate (R01909, EC 2.7.1.35). Catalysed by pyridoxine kinase: CBE89_04360.
  Glycine <=> L-Threonine. L-Threonine <=> Glycine + Acetaldehyde (R00751, EC 4.1.2.48). Catalysed by threonine aldolase: CBE89_11260.
  Acetaldehyde <=> Acetate. Acetaldehyde + NADP+ + H2O <=> Acetate + NADPH + H+ (R00711, EC 1.2.1.-). Catalysed by aldehyde dehydrogenase: CBE89_02380.
  Acetyl phosphate <=> Acetate. Acetyl phosphate + H2O <=> Acetate + Orthophosphate (R00317, EC 3.6.1.7). Catalysed by acylphosphatase: CBE89_05420.
  Pyruvate <=> Acetyl-CoA. Pyruvate + CoA + NAD+ <=> Acetyl-CoA + CO2 + NADH + H+ (R00209, EC 1.2.1.104). Catalysed by pyruvate dehydrogenase E1 component: CBE89_04675; dihydrolipoyl dehydrogenase: CBE89_12460; pyruvate dehydrogenase E2 component (dihydrolipoyllysine-residue acetyltransferase): CBE89_04905.
  Pyruvate <=> Acetyl-CoA. Acetyl-CoA + Formate <=> CoA + Pyruvate (R00212, EC 2.3.1.54). Catalysed by formate C-acetyltransferase: CBE89_03445.
  Pyruvate <=> (R)-Lactate. (R)-Lactate + Acceptor <=> Pyruvate + Reduced acceptor (R00297, EC 1.1.99.6). Catalysed by D-lactate dehydrogenase: CBE89_06250, CBE89_07110.
  Pyruvate <=> (S)-Lactate. (S)-Lactate + NAD+ <=> Pyruvate + NADH + H+ (R00703, EC 1.1.1.27). Catalysed by L-lactate dehydrogenase: CBE89_01975.
  Pyruvate <=> L-Cysteine. L-Cysteine + H2O <=> Hydrogen sulfide + Pyruvate + Ammonia (R00782, EC 4.4.1.13). Catalysed by cysteine-S-conjugate beta-lyase: CBE89_04260.
  L-Cystine <=> Thiocysteine. L-Cystine + H2O <=> Pyruvate + Ammonia + Thiocysteine (R02408, EC 4.4.1.13). Catalysed by cysteine-S-conjugate beta-lyase: CBE89_04260.
  D-Alanine <=> D-Alanyl-D-alanine. ATP + 2 D-Alanine <=> ADP + Orthophosphate + D-Alanyl-D-alanine (R01150, EC 6.3.2.4). Catalysed by D-alanine-D-alanine ligase: CBE89_07710.
  Pyruvate <=> Mercaptopyruvate. Mercaptopyruvate + Thioredoxin <=> Hydrogen sulfide + Pyruvate + Thioredoxin disulfide (R03105, EC 2.8.1.2). Catalysed by thiosulfate/3-mercaptopyruvate sulfurtransferase: CBE89_02440, CBE89_10800.
  Pyruvate <=> Acetate. Pyruvate + Ubiquinone + H2O <=> Acetate + Ubiquinol + CO2 (R03145, EC 1.2.5.1). Catalysed by pyruvate dehydrogenase (quinone): CBE89_03000.
  L-Cysteine + [Enzyme]-cysteine <=> [Enzyme]-S-sulfanylcysteine. [Enzyme]-cysteine + L-Cysteine <=> [Enzyme]-S-sulfanylcysteine + L-Alanine (R07460, EC 2.8.1.7). Catalysed by cysteine desulfurase: CBE89_08070.
  Phosphoenolpyruvate <=> Pyruvate. Nucleoside triphosphate + Pyruvate <=> NDP + Phosphoenolpyruvate (R02320, EC 2.7.1.40). Catalysed by pyruvate kinase: CBE89_05355, CBE89_11120.
  2-Oxoglutarate <=> Succinyl-CoA. 2-Oxoglutarate + CoA + NAD+ <=> Succinyl-CoA + CO2 + NADH + H+ (R08549, EC 1.2.1.105). Catalysed by dihydrolipoyl dehydrogenase: CBE89_12460; multifunctional 2-oxoglutarate metabolism enzyme: CBE89_08550.
  D-Glutamate <=> D-Glutamine. D-Glutamine + H2O <=> D-Glutamate + Ammonia (R01579, EC 3.5.1.2). Catalysed by glutaminase: CBE89_03530.
  Succinate semialdehyde <=> 2,4-Dihydroxyhept-2-enedioate. Succinate semialdehyde + Pyruvate <=> 2,4-Dihydroxyhept-2-enedioate (R01647, EC 4.1.2.52). Catalysed by 4-hydroxy-2-oxoheptanedioate aldolase: CBE89_01330.
  (S)-3-Hydroxyisobutyrate <=> (S)-Methylmalonate semialdehyde. (S)-3-Hydroxyisobutyrate + NAD+ <=> (S)-Methylmalonate semialdehyde + NADH + H+ (R05066, EC 1.1.1.31). Catalysed by 3-hydroxyisobutyrate dehydrogenase: CBE89_11995.
  (S)-Methylmalonate semialdehyde <=> L-3-Aminoisobutanoate. L-3-Aminoisobutanoate + 2-Oxoglutarate <=> (S)-Methylmalonate semialdehyde + L-Glutamate (R04188, EC 2.6.1.22). Catalysed by 4-aminobutyrate aminotransferase / (S)-3-amino-2-methylpropionate transaminase / 5-aminovalerate transaminase: CBE89_10380.
  D-Phenylalanine <=> Phenylpyruvate. D-Phenylalanine + H2O + Quinone <=> Phenylpyruvate + Ammonia + Hydroquinone (R01374, EC 1.4.5.1). Catalysed by D-amino-acid dehydrogenase: CBE89_06165.
  2-Phenylacetamide <=> Phenylacetic acid. 2-Phenylacetamide + H2O <=> Phenylacetic acid + Ammonia (R02540, EC 3.5.1.4). Catalysed by amidase: CBE89_02000.
  3-Fumarylpyruvate <=> Fumarate + Pyruvate. 3-Fumarylpyruvate + H2O <=> Fumarate + Pyruvate (R01085, EC 3.7.1.5). Catalysed by acylpyruvate hydrolase: CBE89_09120.
  Itaconate <=> Itaconyl-CoA. ATP + Itaconate + CoA <=> ADP + Orthophosphate + Itaconyl-CoA (R02404, EC 6.2.1.5). Catalysed by succinyl-CoA synthetase alpha subunit: CBE89_01050; succinyl-CoA synthetase beta subunit: CBE89_01055.
  D-Fructose 6-phosphate <=> D-Fructose 1,6-bisphosphate. Diphosphate + D-Fructose 6-phosphate <=> Orthophosphate + D-Fructose 1,6-bisphosphate (R00764, EC 2.7.1.90). Catalysed by ATP-dependent phosphofructokinase / diphosphate-dependent phosphofructokinase: CBE89_07955.
  GTP <=> Guanosine 3'-diphosphate 5'-triphosphate. ATP + GTP <=> AMP + Guanosine 3'-diphosphate 5'-triphosphate (R00429, EC 2.7.6.5). Catalysed by GTP diphosphokinase / guanosine-3',5'-bis(diphosphate) 3'-diphosphatase: CBE89_06520.
  Guanosine 3'-diphosphate 5'-triphosphate <=> Guanosine 3',5'-bis(diphosphate). Guanosine 3'-diphosphate 5'-triphosphate + H2O <=> Guanosine 3',5'-bis(diphosphate) + Orthophosphate (R03409, EC 3.6.1.11, 3.6.1.40). Catalysed by exopolyphosphatase / guanosine-5'-triphosphate,3'-diphosphate pyrophosphatase: CBE89_09020, CBE89_12110.
  Guanosine 3',5'-bis(diphosphate) <=> GDP. Guanosine 3',5'-bis(diphosphate) + H2O <=> GDP + Diphosphate (R00336, EC 3.1.7.2). Catalysed by GTP diphosphokinase / guanosine-3',5'-bis(diphosphate) 3'-diphosphatase: CBE89_06520.
  GDP <=> GTP. GTP + Pyruvate <=> GDP + Phosphoenolpyruvate (R00430, EC 2.7.1.40). Catalysed by pyruvate kinase: CBE89_05355, CBE89_11120.
  GTP <=> 3',5'-Cyclic GMP. GTP <=> 3',5'-Cyclic GMP + Diphosphate (R00434, EC 4.6.1.1). Catalysed by adenylate cyclase: CBE89_12575.
  Guanosine <=> Guanine. Guanosine + H2O <=> Guanine + D-Ribose (R01677, EC 3.2.2.1). Catalysed by purine nucleosidase: CBE89_07390.
  Guanine <=> GMP. GMP + Diphosphate <=> Guanine + 5-Phospho-alpha-D-ribose 1-diphosphate (R01229, EC 2.4.2.8). Catalysed by hypoxanthine phosphoribosyltransferase: CBE89_02720.
  Xanthosine <=> Xanthine. Xanthosine + H2O <=> Xanthine + D-Ribose (R02143, EC 3.2.2.1). Catalysed by purine nucleosidase: CBE89_07390.
  Xanthine <=> Xanthosine 5'-phosphate. Xanthosine 5'-phosphate + Diphosphate <=> Xanthine + 5-Phospho-alpha-D-ribose 1-diphosphate (R02142, EC 2.4.2.8). Catalysed by hypoxanthine phosphoribosyltransferase: CBE89_02720.
  Xanthosine 5'-phosphate <=> Xanthosine. Xanthosine 5'-phosphate + H2O <=> Xanthosine + Orthophosphate (R02719, EC 3.1.3.5). Catalysed by 5'-nucleotidase: CBE89_06525; 5'-nucleotidase: CBE89_04660.
  dGTP <=> dGMP. dGTP + H2O <=> dGMP + Diphosphate (R01855, EC 3.6.1.-). Catalysed by XTP/dITP diphosphohydrolase: CBE89_03420.
  dGTP <=> Deoxyguanosine. dGTP + H2O <=> Deoxyguanosine + Triphosphate (R01856, EC 3.1.5.1). Catalysed by dGTPase: CBE89_04420.
  Deoxyguanosine <=> dGMP. dGMP + H2O <=> Deoxyguanosine + Orthophosphate (R01968, EC 3.1.3.5). Catalysed by 5'-nucleotidase: CBE89_06525; 5'-nucleotidase: CBE89_04660.
  GTP <=> dGTP. GTP + Formate <=> dGTP + CO2 + H2O (R11633, EC 1.1.98.6). Catalysed by ribonucleoside-triphosphate reductase (formate): CBE89_11740.
  Dihydrofolate <=> Folate. Dihydrofolate + NAD+ <=> Folate + NADH + H+ (R02235, EC 1.5.1.3). Catalysed by dihydrofolate reductase: CBE89_09545.
  Folate <=> Tetrahydrofolate. Tetrahydrofolate + 2 NAD+ <=> Folate + 2 NADH + 2 H+ (R00937, EC 1.5.1.3). Catalysed by dihydrofolate reductase: CBE89_09545.
  Folinic acid <=> 5,10-Methenyltetrahydrofolate. ATP + Folinic acid + H+ <=> ADP + Orthophosphate + 5,10-Methenyltetrahydrofolate (R02301, EC 6.3.3.2). Catalysed by 5-formyltetrahydrofolate cyclo-ligase: CBE89_09355.
  Tetrahydrofolate <=> 10-Formyltetrahydrofolate. L-Methionyl-tRNA + 10-Formyltetrahydrofolate <=> Tetrahydrofolate + N-Formylmethionyl-tRNA (R03940, EC 2.1.2.9). Catalysed by methionyl-tRNA formyltransferase: CBE89_07570.
  Tetrahydrofolate <=> 5,10-Methenyltetrahydrofolate. 5'-Phosphoribosylglycinamide + 5,10-Methenyltetrahydrofolate + H2O <=> 5'-Phosphoribosyl-N-formylglycinamide + Tetrahydrofolate (R04326, EC 2.1.2.2). Catalysed by phosphoribosylglycinamide formyltransferase 1: CBE89_09470.
  Folate <=> Tetrahydrofolate. Tetrahydrofolate + 2 NADP+ <=> Folate + 2 NADPH + 2 H+ (R00940, EC 1.5.1.3). Catalysed by dihydrofolate reductase: CBE89_09545.
  Dihydrofolate <=> Folate. Dihydrofolate + NADP+ <=> Folate + NADPH + H+ (R02236, EC 1.5.1.3). Catalysed by dihydrofolate reductase: CBE89_09545.
  L-Methionine <=> Methanethiol. O-Acetyl-L-homoserine + Methanethiol <=> L-Methionine + Acetate (R00651, EC 2.5.1.49). Catalysed by O-acetylhomoserine (thiol)-lyase: CBE89_11095.
  Thiosulfate <=> Sulfite. Thiosulfate + Cyanide ion <=> Sulfite + Thiocyanate (R01931, EC 2.8.1.1). Catalysed by thiosulfate/3-mercaptopyruvate sulfurtransferase: CBE89_02440, CBE89_10800.
  Adenylyl sulfate <=> P1,P4-Bis(5'-adenosyl)tetraphosphate. Adenylyl sulfate + ATP <=> Sulfate + P1,P4-Bis(5'-adenosyl)tetraphosphate (R01618, EC 2.7.7.53). Catalysed by ATP adenylyltransferase: CBE89_06435.
  AMP <=> Adenine. AMP + H2O <=> Adenine + D-Ribose 5-phosphate (R00182, EC 3.2.2.4). Catalysed by AMP nucleosidase: CBE89_00555.
  Adenosine <=> Adenine. Adenosine + H2O <=> Adenine + D-Ribose (R01245, EC 3.2.2.1). Catalysed by purine nucleosidase: CBE89_07390.
  Adenosine <=> Adenine. Adenosine + Orthophosphate <=> Adenine + alpha-D-Ribose 1-phosphate (R01561, EC 2.4.2.1). Catalysed by purine-nucleoside/S-methyl-5'-thioadenosine phosphorylase / adenosine deaminase: CBE89_05115.
  AMP <=> Adenine. AMP + Diphosphate <=> Adenine + 5-Phospho-alpha-D-ribose 1-diphosphate (R00190, EC 2.4.2.7). Catalysed by adenine phosphoribosyltransferase: CBE89_06515.
  P1,P4-Bis(5'-adenosyl)tetraphosphate <=> ADP. ADP + ATP <=> Orthophosphate + P1,P4-Bis(5'-adenosyl)tetraphosphate (R00126, EC 2.7.7.53). Catalysed by ATP adenylyltransferase: CBE89_06435.
  ATP <=> 3',5'-Cyclic AMP. ATP <=> 3',5'-Cyclic AMP + Diphosphate (R00089, EC 4.6.1.1). Catalysed by adenylate cyclase: CBE89_12575.
  dATP <=> dADP. dATP + Pyruvate <=> dADP + Phosphoenolpyruvate (R01138, EC 2.7.1.40). Catalysed by pyruvate kinase: CBE89_05355, CBE89_11120.
  dADP <=> dAMP. ATP + dAMP <=> ADP + dADP (R01547, EC 2.7.4.3). Catalysed by adenylate kinase: CBE89_11520.
  dAMP <=> Deoxyadenosine. dAMP + H2O <=> Deoxyadenosine + Orthophosphate (R02088, EC 3.1.3.5). Catalysed by 5'-nucleotidase: CBE89_06525; 5'-nucleotidase: CBE89_04660.
  Deoxyadenosine <=> Deoxyinosine. Deoxyadenosine + H2O <=> Deoxyinosine + Ammonia (R02556, EC 3.5.4.4). Catalysed by adenosine deaminase: CBE89_10915.
  ATP <=> dATP. ATP + Formate <=> dATP + CO2 + H2O (R11634, EC 1.1.98.6). Catalysed by ribonucleoside-triphosphate reductase (formate): CBE89_11740.
  Methanesulfonic acid <=> Sulfite. Methanesulfonic acid + Reduced FMN + Oxygen <=> FMN + Sulfite + H2O + Formaldehyde (R10206, EC 1.14.14.34, 1.14.14.5). Catalysed by FMN reductase: CBE89_06580.
  1-(5'-Phosphoribosyl)-5-amino-4-imidazolecarboxamide <=> 5-Amino-4-imidazolecarboxyamide. 1-(5'-Phosphoribosyl)-5-amino-4-imidazolecarboxamide + Diphosphate <=> 5-Amino-4-imidazolecarboxyamide + 5-Phospho-alpha-D-ribose 1-diphosphate (R04378, EC 2.4.2.7). Catalysed by adenine phosphoribosyltransferase: CBE89_06515.
  Inosine <=> Hypoxanthine. Inosine + H2O <=> Hypoxanthine + D-Ribose (R01770, EC 3.2.2.1). Catalysed by purine nucleosidase: CBE89_07390.
  IMP <=> Hypoxanthine. IMP + Diphosphate <=> Hypoxanthine + 5-Phospho-alpha-D-ribose 1-diphosphate (R01132, EC 2.4.2.8). Catalysed by hypoxanthine phosphoribosyltransferase: CBE89_02720.
  Dimethylallyl diphosphate <=> tRNA containing 6-isopentenyladenosine. Dimethylallyl diphosphate + tRNA adenine <=> Diphosphate + tRNA containing 6-isopentenyladenosine (R01122, EC 2.5.1.75). Catalysed by tRNA dimethylallyltransferase: CBE89_05965.
  3-Methyl-2-oxobutanoic acid <=> L-Valine. L-Valine + Pyruvate <=> 3-Methyl-2-oxobutanoic acid + L-Alanine (R01215, EC 2.6.1.66). Catalysed by alanine-synthesizing transaminase: CBE89_02275.
